Cardiolipin Biosynthesis CL(i-13:0/i-17:0/18:2(9Z,11Z)/a-21:0) (SMP0058512, PW059437)

Organism: Homo sapiens
Category: Disease

Steps:
1. NADH + Dihydroxyacetone phosphate + Hydrogen Ion => NAD + Glycerol 3-phosphate; catalyst: Glycerol-3-phosphate dehydrogenase [NAD(+)], cytoplasmic (GPD1)
2. Isotridecanoyl-CoA + Glycerol 3-phosphate => Coenzyme A + LPA(i-13:0/0:0); catalyst: Glycerol-3-phosphate acyltransferase 1, mitochondrial (GPAM)
3. LPA(i-13:0/0:0) + Isoheptadecanoyl-CoA => Coenzyme A + PA(i-13:0/i-17:0); catalyst: 1-acyl-sn-glycerol-3-phosphate acyltransferase epsilon (AGPAT5)
4. Cytidine triphosphate + PA(i-13:0/i-17:0) => CDP-DG(i-13:0/i-17:0) + Pyrophosphate; catalyst: Phosphatidate cytidylyltransferase 2 (CDS2); EC 2.7.7.41
5. CDP-DG(i-13:0/i-17:0) + Glycerol 3-phosphate => Cytidine monophosphate + PGP(i-13:0/i-17:0); catalyst: CDP-diacylglycerol--glycerol-3-phosphate 3-phosphatidyltransferase, mitochondrial (PGS1); EC 2.7.8.5
6. Water + PGP(i-13:0/i-17:0) => PG(i-13:0/i-17:0) + Phosphate; catalyst: Phosphatidylglycerophosphatase and protein-tyrosine phosphatase 1 (PTPMT1)
7. PG(i-13:0/i-17:0) + CDP-DG(18:2(9Z,11Z)/a-21:0) => Cytidine monophosphate + CL(i-13:0/i-17:0/18:2(9Z,11Z)/a-21:0); catalyst: Cardiolipin synthase (CRLS1)

Linked pathways:
Glycolysis via Dihydroxyacetone phosphate

Proteins:
Phosphatidate cytidylyltransferase 2 (CDS2, O95674); Cardiolipin synthase (CRLS1, Q9UJA2); CDP-diacylglycerol--glycerol-3-phosphate 3-phosphatidyltransferase, mitochondrial (PGS1, Q32NB8); Glycerol-3-phosphate acyltransferase 1, mitochondrial (GPAM, Q9HCL2); Glycerol-3-phosphate dehydrogenase [NAD(+)], cytoplasmic (GPD1, P21695); Phosphatidylglycerophosphatase and protein-tyrosine phosphatase 1 (PTPMT1, Q8WUK0); 1-acyl-sn-glycerol-3-phosphate acyltransferase epsilon (AGPAT5, Q9NUQ2)

Metabolites:
CDP-DG(18:2(9Z,11Z)/a-21:0); CDP-DG(i-13:0/i-17:0); CL(i-13:0/i-17:0/18:2(9Z,11Z)/a-21:0); Coenzyme A; Cytidine monophosphate; Cytidine triphosphate; Dihydroxyacetone phosphate; Glycerol 3-phosphate; Hydrogen Ion; Isoheptadecanoyl-CoA; Isotridecanoyl-CoA; LPA(i-13:0/0:0); NAD; NADH; PA(i-13:0/i-17:0); PG(i-13:0/i-17:0); PGP(i-13:0/i-17:0); Phosphate; Pyrophosphate; Water

Summary:
Cardiolipin (CL) is an important component of the inner mitochondrial membrane where it constitutes about 20% of the total lipid composition. It is essential for the optimal function of numerous enzymes that are involved in mitochondrial energy metabolism. (Wikipedia) Cardiolipin biosynthesis occurs mainly in the mitochondria, but there also exists an alternative synthesis route for CDP-diacylglycerol that takes place in the endoplasmic reticulum. This second route may supplement this pathway. All membrane-localized enzymes are coloured dark green in the image. First, dihydroxyacetone phosphate (or glycerone phosphate) from glycolysis is used by the cytosolic enzyme glycerol-3-phosphate dehydrogenase [NAD(+)] to synthesize sn-glycerol 3-phosphate. Second, the mitochondrial outer membrane enzyme glycerol-3-phosphate acyltransferase esterifies an acyl-group to the sn-1 position of sn-glycerol 3-phosphate to form 1-acyl-sn-glycerol 3-phosphate (lysophosphatidic acid or LPA). Third, the enzyme 1-acyl-sn-glycerol-3-phosphate acyltransferase converts LPA into phosphatidic acid (PA or 1,2-diacyl-sn-glycerol 3-phosphate) by esterifying an acyl-group to the sn-2 position of the glycerol backbone. PA is then transferred to the inner mitochondrial membrane to continue cardiolipin synthesis. Fourth, magnesium-dependent phosphatidate cytidylyltransferase catalyzes the conversion of PA into CDP-diacylglycerol. Fifth, CDP-diacylglycerol--glycerol-3-phosphate 3-phosphatidyltransferase synthesizes phosphatidylglycerophosphate (PGP). Sixth, phosphatidylglycerophosphatase and protein-tyrosine phosphatase dephosphorylates PGP to form phosphatidylglycerol (PG). Last, cardiolipin synthase catalyzes the synthesis of cardiolipin by transferring a phosphatidyl group from a second CDP-diacylglycerol to PG. It requires a divalent metal cation cofactor. Newly synthesized cardiolipins undergo remodeling, a process carried out by the enzyme tafazzin. A mutated tafazzin gene disrupts this post-synthetic remodeling and causes Barth syndrome (BTHS), an X-linked human disease (PMID: 16973164). BTHS patients seem to lack acyl specificity and consequently, many potential cardiolipin species can exist (PMID: 16226238).

References:
PMID 16678169, PMID 21173190, PMID 22409430, PMID 18238778, PMID 16460752, PMID 24549054, PMID 7772607, PMID 14702039, PMID 17974005